AGORA2 Salmonella enterica subsp enterica serovar Enteritidis str CDC 2010K 1457: Vitamin B6 metabolism
Organism: Salmonella enterica subsp enterica serovar Enteritidis str CDC 2010K 1457
13 reactions and 13 genes.

1. pyridoxine 5-phosphate synthase (PDX5PSYN), EC 2.6.99.2
   3-Amino-2-oxopropyl phosphate + 1-deoxy-D-xylulose 5-phosphate -> 2 H2O + H+ + Pyridoxine 5-phosphate + phosphate  (cytosol)
   Genes: 885386.3.4124.peg

2. Pyridoxine 5-Phosphate Oxidase (PDX5PO), EC 1.4.3.5
   O2 + Pyridoxine 5-phosphate -> Hydrogen peroxide + Pyridoxal 5-phosphate  (cytosol)
   Genes: 885386.3.2540.peg

3. Pyridoxal 5-Phosphate Phosphatase (PYDXPP), EC 3.1.3.74
   H2O + Pyridoxal 5-phosphate -> phosphate + Pyridoxal  (cytosol)
   Genes: 885386.3.3661_16.peg or 885386.3.463_16.peg

4. Pyridoxal Kinase (PYDXK), EC 2.7.1.35
   ATP + Pyridoxal -> ADP + H+ + Pyridoxal 5-phosphate  (cytosol)
   Genes: 885386.3.2538_11.peg or 885386.3.843_11.peg

5. pyridoxine 5-phosphate oxidase (anaerboic (PDX5PO2), EC 1.4.3.5
   NAD+ + Pyridoxine 5-phosphate -> H+ + NADH + Pyridoxal 5-phosphate  (cytosol)

6. Erythronate 4-phosphate (4per) dehydrogenase (PERD), EC 1.1.1.290
   4-Phospho-D-erythronate + NAD+ <-> H+ + NADH + 2-Oxo-3-hydroxy-4-phosphobutanoate  (cytosol)
   Genes: 885386.3.911_3.peg

7. O-Phospho-4-hydroxy-L-threonine:2-oxoglutarate aminotransferase (OHPBAT), EC 2.6.1.52
   L-glutamate + 2-Oxo-3-hydroxy-4-phosphobutanoate <-> 2-Oxoglutarate + O-Phospho-4-hydroxy-L-threonine  (cytosol)
   Genes: 885386.3.1765.peg

8. 4-Hydroxy-L-threonine synthase (4HTHRS), EC 4.2.3.1
   H2O + O-Phospho-4-hydroxy-L-threonine -> 4-Hydroxy-L-threonine + phosphate  (cytosol)
   Genes: SEEE1457_RS31870

9. NAD-dependent threonine 4-phosphate dehydrogenase (PHTHRDH), EC 1.1.1.262
   NAD+ + O-Phospho-4-hydroxy-L-threonine <-> 2-Amino-3-oxo-4-phosphonooxybutyrate + H+ + NADH  (cytosol)
   Genes: 885386.3.728_6.peg

10. Pyridoxine biosynthesis glutamine amidotransferase (PLPS), EC 2.4.2.-
   Glyceraldehyde 3-phosphate + L-glutamine + D-ribulose 5-phosphate(2-) -> L-glutamate + 3 H2O + H+ + phosphate + Pyridoxal 5-phosphate  (cytosol)

11. Pyridoxamine Kinase (PYDAMK), EC 2.7.1.35
   ATP + Pyridoxamine -> ADP + H+ + Pyridoxamine 5-phosphate  (cytosol)
   Genes: SEEE1457_RS27915 or SEEE1457_RS35725

12. Pyridoxamine 5-Phosphate Oxidase (PYAM5POr), EC 1.4.3.5
   H2O + O2 + Pyridoxamine 5-phosphate -> Hydrogen peroxide + Ammonium + Pyridoxal 5-phosphate  (cytosol)
   Genes: SEEE1457_RS35735

13. Pyridoxine Kinase (PYDXNK), EC 2.7.1.35
   ATP + Pyridoxine -> ADP + H+ + Pyridoxine 5-phosphate  (cytosol)
   Genes: SEEE1457_RS35725 or SEEE1457_RS27915

Genes: SEEE1457_RS31870, 885386.3.1765.peg, 885386.3.2540.peg, 885386.3.4124.peg, 885386.3.911_3.peg, 885386.3.728_6.peg, SEEE1457_RS35735, SEEE1457_RS27915, SEEE1457_RS35725, 885386.3.2538_11.peg, 885386.3.843_11.peg, 885386.3.3661_16.peg, 885386.3.463_16.peg